AGORA2 Enterococcus faecium LCT EF90: Sphingolipid metabolism
Organism: Enterococcus faecium LCT EF90
5 reactions and 9 genes.

1. N-Acetyl-D-galactosaminyl-(N-acetylneuraminyl)-D-galactosyl-D-glucosylceramide Hydrolase
   N-Acetyl-D-galactosaminyl-1,4-beta-N-acetylneuraminyl-2,3-alpha-D- galactosyl-1,4-beta-D-glucosylceramide + H2O <=> N-acetylneuraminate + GA2  (cytosol)
   Genes: W75_RS0102630 or W75_RS0110455 or W75_RS0107690 or WP_002335587.1 or WP_002336091.1 or W75_RS0104020

2. (N-Acetylneuraminyl)-D-galactosyl-D-glucosylceramide hydrolase
   beta-D-Galactosyl-1,4-beta-D-glucosylceramide + N-acetylneuraminate <=> alpha-N-acetylneuraminosyl-(2->3)-beta-D-galactosyl-(1->4)-beta-D-glucosylceramide(1-) + H2O  (cytosol)
   Genes: W75_RS0110455 or W75_RS0102630 or W75_RS0104020 or WP_002336091.1 or WP_002335587.1 or W75_RS0107690

3. beta-D-Galactosyl-1,4-beta-D-glucosylceramide galactohydrolase
   beta-D-Galactosyl-1,4-beta-D-glucosylceramide + H2O <=> D-Galactose + D-glucosyl-N-acylsphingosine  (cytosol)
   Genes: WP_016853236.1 or WP_002290563.1 or WP_025477979.1

4. beta-D-Galactosyl-1,4-beta-D-glucosylceramide galactohydrolase
   beta-D-Galactosyl-1,4-beta-D-glucosylceramide + H2O <=> beta D-Galactose + D-glucosyl-N-acylsphingosine  (cytosol)
   Genes: WP_025477979.1 or WP_002290563.1 or WP_016853236.1

5. Sialidase, Cytosol (Neu2)
   N-acetylneuraminosyl-D-galactosyl-N-acetyl-D-galactosaminyl-(N-acetylneuraminosyl)-D-galactosyl-D-glucosylceramide dianion + H2O => N-acetylneuraminate + ganglioside GM1  (cytosol)
   Genes: W75_RS0102630 or W75_RS0110455 or WP_002335587.1 or W75_RS0107690 or W75_RS0104020 or WP_002336091.1

Genes: W75_RS0102630, W75_RS0110455, W75_RS0107690, WP_002335587.1, WP_002336091.1, W75_RS0104020, WP_016853236.1, WP_002290563.1, WP_025477979.1